A KEGG organism pathway
Organism: Rousettus aegyptiacus (Egyptian rousette) (Eukaryotes > Animals > Mammals > Chiroptera)
Genes are placed on KEGG's reference pathway by orthology. The organism may not use every step.

[Reaction sequence 1]
(1) Oxaloacetate + Acetyl-CoA => Citrate. Citrate + CoA <=> Acetyl-CoA + H2O + Oxaloacetate (R00351, EC 2.3.3.1). Catalysed by citrate synthase: CS (107521232).
(2) Citrate => Isocitrate. Citrate <=> cis-Aconitate + H2O (R01325, EC 4.2.1.3). Catalysed by aconitate hydratase: ACO2 (107505586), ACO1 (107507415). Then: Isocitrate <=> cis-Aconitate + H2O (R01900, EC 4.2.1.3). Catalysed by aconitate hydratase: ACO2, ACO1. Alternatively: Citrate <=> Isocitrate (R01324, EC 4.2.1.3). Catalysed by aconitate hydratase: ACO2, ACO1.
(3) Isocitrate => 2-Oxoglutarate. Isocitrate + NADP+ <=> Oxalosuccinate + NADPH + H+ (R01899, EC 1.1.1.42). Catalysed by isocitrate dehydrogenase: IDH1 (107505158), IDH2 (107514157). Then: Oxalosuccinate <=> 2-Oxoglutarate + CO2 (R00268, EC 1.1.1.42). Catalysed by isocitrate dehydrogenase: IDH1, IDH2. Alternatively: Isocitrate + NADP+ <=> 2-Oxoglutarate + CO2 + NADPH + H+ (R00267, EC 1.1.1.42). Catalysed by isocitrate dehydrogenase: IDH1, IDH2. Alternatively: Isocitrate + NAD+ <=> 2-Oxoglutarate + CO2 + NADH + H+ (R00709, EC 1.1.1.41). Catalysed by isocitrate dehydrogenase (NAD+): IDH3A (107500510), IDH3G (107504701), 107507395, IDH3B (107511160).

[Further reactions]
3-Methyl-2-oxobutanoic acid <=> L-Valine. L-Valine + 2-Oxoglutarate <=> 3-Methyl-2-oxobutanoic acid + L-Glutamate (R01214, EC 2.6.1.42). Catalysed by branched-chain amino acid aminotransferase: BCAT1 (107497457), BCAT2 (107498876).
(S)-3-Methyl-2-oxopentanoic acid <=> L-Isoleucine. L-Isoleucine + 2-Oxoglutarate <=> (S)-3-Methyl-2-oxopentanoic acid + L-Glutamate (R02199, EC 2.6.1.42). Catalysed by branched-chain amino acid aminotransferase: BCAT1, BCAT2.
L-Glutamate => N-Acetyl-L-glutamate. Acetyl-CoA + L-Glutamate <=> CoA + N-Acetyl-L-glutamate (R00259, EC 2.3.1.1). Catalysed by N-acetylglutamate synthase: NAGS (107508127).
N-Acetylornithine => L-Ornithine. N-Acetylornithine + H2O <=> Acetate + L-Ornithine (R00669, EC 3.5.1.14). Catalysed by aminoacylase: ACY1 (107504158).
2-Oxoglutarate <=> L-Glutamate. L-Alanine + 2-Oxoglutarate <=> Pyruvate + L-Glutamate (R00258, EC 2.6.1.2). Catalysed by alanine transaminase: GPT (107503496), GPT2 (107512265).
Links 2-Oxoglutarate + L-Phenylalanine and L-Glutamate + Phenylpyruvate. L-Phenylalanine + 2-Oxoglutarate <=> Phenylpyruvate + L-Glutamate (R00694, EC 2.6.1.1). Catalysed by aspartate aminotransferase, cytoplasmic: GOT1L1 (107515948), GOT1 (107520390); aspartate aminotransferase, mitochondrial: GOT2 (107516346).
Links 2-Oxoglutarate + L-Tyrosine and L-Glutamate + 3-(4-Hydroxyphenyl)pyruvate. L-Tyrosine + 2-Oxoglutarate <=> 3-(4-Hydroxyphenyl)pyruvate + L-Glutamate (R00734, EC 2.6.1.1). Catalysed by aspartate aminotransferase, cytoplasmic: GOT1L1, GOT1; aspartate aminotransferase, mitochondrial: GOT2.
2-Oxoglutarate => Succinyl-CoA. 2-Oxoglutarate + CoA + NAD+ <=> Succinyl-CoA + CO2 + NADH + H+ (R08549, EC 1.2.1.105). Catalysed by 2-oxoglutarate dehydrogenase E1 component: OGDHL (107508920), OGDH (107512393); dihydrolipoyl dehydrogenase: DLD (107501077); 2-oxoglutarate dehydrogenase E2 component (dihydrolipoamide succinyltransferase): DLST (107504820).
2-Oxoadipate => Glutaryl-CoA. 2-Oxoadipate + CoA + NAD+ <=> Glutaryl-CoA + CO2 + NADH + H+ (R01933, EC 1.2.1.-). Catalysed by dihydrolipoyl dehydrogenase: DLD; 2-oxoglutarate dehydrogenase E2 component (dihydrolipoamide succinyltransferase): DLST; 2-oxoadipate dehydrogenase E1 component: DHTKD1 (107504853).
2-Oxoadipate <=> L-2-Aminoadipate. L-2-Aminoadipate + 2-Oxoglutarate <=> 2-Oxoadipate + L-Glutamate (R01939, EC 2.6.1.39). Catalysed by kynurenine/2-aminoadipate aminotransferase: AADAT (107512524).
Pyruvate => Acetyl-CoA. Pyruvate + CoA + NAD+ <=> Acetyl-CoA + CO2 + NADH + H+ (R00209, EC 1.2.1.104). Catalysed by pyruvate dehydrogenase E1 component subunit alpha: PDHA2 (107510629), PDHA1 (107511924); pyruvate dehydrogenase E1 component subunit beta: PDHB (107503397); dihydrolipoyl dehydrogenase: DLD; pyruvate dehydrogenase E2 component (dihydrolipoyllysine-residue acetyltransferase): DLAT (107512964).
3-Methyl-2-oxobutanoic acid => 2-Methylpropanoyl-CoA. 3-Methyl-2-oxobutanoic acid + CoA + NAD+ <=> 2-Methylpropanoyl-CoA + CO2 + NADH + H+ (R01210, EC 1.2.1.25). Catalysed by 2-oxoisovalerate dehydrogenase E1 component subunit alpha: BCKDHA (107505492); 2-oxoisovalerate dehydrogenase E1 component subunit beta: BCKDHB (107513203); dihydrolipoyl dehydrogenase: DLD; 2-oxoisovalerate dehydrogenase E2 component (dihydrolipoyl transacylase): DBT (107504319).
2-Oxobutanoate <=> (S)-2-Aminobutanoate. (S)-2-Aminobutanoate + 2-Oxoglutarate <=> 2-Oxobutanoate + L-Glutamate (R10991, EC 2.6.1.42). Catalysed by branched-chain amino acid aminotransferase: BCAT1, BCAT2.
2-Oxobutanoate <=> (S)-2-Aminobutanoate. L-Alanine + 2-Oxobutanoate <=> Pyruvate + (S)-2-Aminobutanoate (R10992, EC 2.6.1.44). Catalysed by alanine-glyoxylate transaminase / (R)-3-amino-2-methylpropionate-pyruvate transaminase: AGXT2 (107509702).
(S)-3-Methyl-2-oxopentanoic acid => (S)-2-Methylbutanoyl-CoA. (S)-3-Methyl-2-oxopentanoic acid + CoA + NAD+ <=> (S)-2-Methylbutanoyl-CoA + CO2 + NADH + H+ (R03171, EC 1.2.1.25). Catalysed by 2-oxoisovalerate dehydrogenase E1 component subunit alpha: BCKDHA; 2-oxoisovalerate dehydrogenase E1 component subunit beta: BCKDHB; dihydrolipoyl dehydrogenase: DLD; 2-oxoisovalerate dehydrogenase E2 component (dihydrolipoyl transacylase): DBT.
Oxaloacetate <=> L-Aspartate. L-Aspartate + 2-Oxoglutarate <=> Oxaloacetate + L-Glutamate (R00355, EC 2.6.1.1). Catalysed by aspartate aminotransferase, cytoplasmic: GOT1L1, GOT1; aspartate aminotransferase, mitochondrial: GOT2.
4-Methyl-2-oxopentanoate <=> L-Leucine. L-Leucine + 2-Oxoglutarate <=> 4-Methyl-2-oxopentanoate + L-Glutamate (R01090, EC 2.6.1.42). Catalysed by branched-chain amino acid aminotransferase: BCAT1, BCAT2.
4-Methyl-2-oxopentanoate => 3-Methylbutanoyl-CoA. 4-Methyl-2-oxopentanoate + CoA + NAD+ <=> 3-Methylbutanoyl-CoA + CO2 + NADH + H+ (R01651, EC 1.2.1.25). Catalysed by 2-oxoisovalerate dehydrogenase E1 component subunit alpha: BCKDHA; 2-oxoisovalerate dehydrogenase E1 component subunit beta: BCKDHB; dihydrolipoyl dehydrogenase: DLD; 2-oxoisovalerate dehydrogenase E2 component (dihydrolipoyl transacylase): DBT.
L-Alanine <=> Pyruvate. L-Alanine + Glyoxylate <=> Pyruvate + Glycine (R00369, EC 2.6.1.44). Catalysed by alanine-glyoxylate transaminase / (R)-3-amino-2-methylpropionate-pyruvate transaminase: AGXT2; alanine-glyoxylate transaminase / serine-glyoxylate transaminase / serine-pyruvate transaminase: AGXT (107510573).
Links 2-Oxo-5-methylthiopentanoic acid and Homomethionine. 2-Oxo-5-methylthiopentanoic acid + L-Amino acid <=> Homomethionine + 2-Oxo acid (R08622, EC 2.6.1.-). Catalysed by branched-chain amino acid aminotransferase: BCAT1, BCAT2.
Links 2-Oxo-6-methylthiohexanoic acid and Dihomomethionine. 2-Oxo-6-methylthiohexanoic acid + L-Amino acid <=> Dihomomethionine + 2-Oxo acid (R08626, EC 2.6.1.-). Catalysed by branched-chain amino acid aminotransferase: BCAT1, BCAT2.

Name of this pathway: 2-Oxocarboxylic acid metabolism - Rousettus aegyptiacus (Egyptian rousette)
KEGG pathway ray01210
Class: Pathway map

[Modules complete in this genome]
Lysine degradation, lysine => saccharopine => acetoacetyl-CoA (M00032)
Citrate cycle, first carbon oxidation, oxaloacetate => 2-oxoglutarate (M00010)
Citrate cycle, second carbon oxidation, 2-oxoglutarate => oxaloacetate (M00011)
Pyruvate oxidation, pyruvate => acetyl-CoA (M00307)
